Cardiolipin Biosynthesis CL(12:0/15:0/20:0/24:0) (SMP0190414)

Organism: Homo sapiens
Category: Metabolite Pathway / Metabolic

Reactions among these elements:
1. Dihydroxyacetone phosphate + NADH => Glycerol 3-phosphate + NAD; catalyst: Glycerol-3-phosphate dehydrogenase [NAD(+)], cytoplasmic (GPD1)
2. Lauroyl-CoA + Glycerol 3-phosphate => Coenzyme A + LysoPA(12:0/0:0); catalyst: Glycerol-3-phosphate acyltransferase (GPAM), glycerol-3-phosphate acyltransferase

Proteins:
Glycerol-3-phosphate dehydrogenase [NAD(+)], cytoplasmic (GPD1, P21695); 1-Acyl-sn-glycerol-3-phosphate acyltransferase epsilon (AGPAT5, Q9NUQ2); Phosphatidate cytidylyltransferase 2 (CDS2, O95674); CDP-diacylglycerol--glycerol-3-phosphate 3-phosphatidyltransferase, mitochondrial (PGS1, Q32NB8); Phosphatidylglycerophosphatase and protein-tyrosine phosphatase 1 (PTPMT1, Q8WUK0); Cardiolipin synthase (CRLS1, Q9UJA2); Glycerol-3-phosphate acyltransferase

Genes in the diagram:
GPAM

Metabolites:
CDP-DG(12:0/15:0); CDP-DG(20:0/24:0); Coenzyme A; Cytidine monophosphate; Cytidine triphosphate; Dihydroxyacetone phosphate; Glycerol 3-phosphate; Hydrogen Ion; Lauroyl-CoA; LysoPA(12:0/0:0); NAD; NADH; PA(12:0/15:0); Pentadecanoyl-CoA; PG(16:0/16:0); PGP(12:0/15:0); Phosphate; Pyrophosphate; Water

Description:
Cardiolipin (CL) is an important component of the inner mitochondrial membrane where it constitutes about 20% of the total lipid composition. It is essential for the optimal function of numerous enzymes that are involved in mitochondrial energy metabolism (Wikipedia). Cardiolipin biosynthesis occurs mainly in the mitochondria, but there also exists an alternative synthesis route for CDP-diacylglycerol that takes place in the endoplasmic reticulum. This second route may supplement this pathway. All membrane-localized enzymes are coloured dark green in the image. First, dihydroxyacetone phosphate (or glycerone phosphate) from glycolysis is used by the cytosolic enzyme glycerol-3-phosphate dehydrogenase [NAD(+)] to synthesize sn-glycerol 3-phosphate. Second, the mitochondrial outer membrane enzyme glycerol-3-phosphate acyltransferase esterifies an acyl-group to the sn-1 position of sn-glycerol 3-phosphate to form 1-acyl-sn-glycerol 3-phosphate (lysophosphatidic acid or LPA). Third, the enzyme 1-acyl-sn-glycerol-3-phosphate acyltransferase converts LPA into phosphatidic acid (PA or 1,2-diacyl-sn-glycerol 3-phosphate) by esterifying an acyl-group to the sn-2 position of the glycerol backbone. PA is then transferred to the inner mitochondrial membrane to continue cardiolipin synthesis. Fourth, magnesium-dependent phosphatidate cytidylyltransferase catalyzes the conversion of PA into CDP-diacylglycerol. Fifth, CDP-diacylglycerol--glycerol-3-phosphate 3-phosphatidyltransferase synthesizes phosphatidylglycerophosphate (PGP). Sixth, phosphatidylglycerophosphatase and protein-tyrosine phosphatase dephosphorylates PGP to form phosphatidylglycerol (PG). Last, cardiolipin synthase catalyzes the synthesis of cardiolipin by transferring a phosphatidyl group from a second CDP-diacylglycerol to PG. It requires a divalent metal cation cofactor.

References:
PMID 16678169, PMID 21173190, PMID 22409430, PMID 18238778, PMID 16460752, PMID 24549054, PMID 7772607, PMID 14702039, PMID 17974005